Path2Models BMID000000140396: Tryptophan metabolism
Organism: Desulfovibrio desulfuricans ND132
6 reactions and 4 genes.
The model assigns no subsystems; reactions are grouped by the KEGG pathway of their KEGG reaction, so a group may be only a fragment of its pathway. Arrows are two-way because the pipeline did not curate directions.

1. (S)-3-Hydroxybutanoyl-CoA hydro-lyase, EC 4.2.1.-, 4.2.1.116, 4.2.1.17, 4.2.1.55
   H2O + crotonoyl-CoA(4-) ⇌ (S)-3-hydroxybutanoyl-CoA(4-)  (intracellular)

2. R04293
   H2O + quinolinate(2-) ⇌ cis,cis-2-amino-3-(3-oxoprop-1-enyl)but-2-enedioate  (intracellular)

3. indole-3-ethanol:NADP+ oxidoreductase, EC 1.1.1.-, 1.1.1.191, 1.1.1.2
   H(+) + indole-3-acetaldehyde + NADPH ⇌ tryptophol + NADP(+)  (intracellular)
   Genes: MetaCyc_GH21_2065_MONOMER

4. L-tryptophan:oxygen 2-oxidoreductase (decarboxylating), EC 1.13.12.3
   dioxygen + L-tryptophan zwitterion ⇌ CO(2) + H2O + indole-3-acetamide  (intracellular)

5. Indole-3-acetamide amidohydrolase, EC 3.5.1.4
   H2O + indole-3-acetamide ⇌ NH4(+) + indole-3-acetate  (intracellular)
   Genes: MetaCyc_GH21_1302_MONOMER or MetaCyc_GH21_2849_MONOMER

6. Indole-3-acetamide hydro-lyase, EC 4.2.1.84
   indole-3-acetamide ⇌ indole-3-acetonitrile + H2O  (intracellular)
   Genes: MetaCyc_GH21_1074_MONOMER

Genes: MetaCyc_GH21_1302_MONOMER, MetaCyc_GH21_2849_MONOMER, MetaCyc_GH21_2065_MONOMER, MetaCyc_GH21_1074_MONOMER